Organism: Escherichia coli
Category: Metabolic

Description:
Phospholipids are membrane components in E. coli. The major phospholipids of E. coli are phosphatidylethanolamine, phosphatidylglycerol and cardiolipin. All phospholipids contain sn-glycerol-3-phosphate esterified with fatty acids at the sn-1 and sn-2 positions. The reaction starts from a glycerone phosphate (dihydroxyacetone phosphate) produced in glycolysis. The glycerone phosphate is transformed to a sn-glycerol 3-phosphate (glycerol 3 phosphate) by NADPH driven glycerol-3-phosphate dehydrogenase. Sn-glycerol 3-phosphate is transformed to a 1-acyl-sn-glycerol 3-phosphate(1-oleyl-2-lyso-phosphatidate , 1-palmitoylglycerol 3-phosphate , 1-stearoyl-sn-glycerol 3-phosphate). This can be achieve by a sn-glycerol-3-phosphate 1-0-acyltransferase that interacts either with a long-chain acyl-CoA or with an acyl-[acp]. The 1-acyl-sn-glycerol 3-phosphate is transformed into a 1,2-diacyl-sn-glycerol 3-phosphate through a 1-acylglycerol-3-phosphate O-acyltransferase. This compound is then converted into a CPD-diacylglycerol through a CTP (phosphatidate cytididyltransferase. CPD-diacylglycerol can be transformed either to a L-1-phosphatidylserine or a L-1-phosphatidylglycerol-phosphate through a phosphatidylserine synthase or a phosphatidylglycerophosphate synthase respectively. The L-1-phosphatidylserine transforms into L-1-phosphatidylethanolamine through a phosphatidylserine decarboxylase, o the other hand L-1-phosphatidylglycerol-phosphate gets transformed into a L-1-phosphatidyl-glycerol through a phosphatidylglycerophosphatase. These 2 products combines produce a cardiolipin and a ethanolamine. The L-1 phosphatidyl-glycerol can also interact with cardiolipin synthase resulting in a glycerol and a cardiolipin.

References:
PMID 26443744

Pathway: Phospholipid Biosynthesis CL(14:1(11Z)/14:1(11Z)/16:1(9Z)/22:1(11Z)) (PW758681)